reductive monocarboxylic acid cycle in an organism or community that the file does not name
Subsystem of miBC2022_Pumilibacter_muris_CLA_AA_M08-draft (thh32/MiMiC2), a genome-scale metabolic model of an organism or community that the file does not name. It holds 3 reactions and 2 genes.

1. propanoyl-CoA:formate C-propanoyltransferase, EC 2.3.1.54
   CoA + 2-Oxobutyrate -> Formate + Propionyl-CoA  (cytosol)
   Genes: NODE_2_length_407529_cov_358.911617_147868_145652
   KEGG R06987; MetaNetX MNXR102135

2. Acetyl-CoA:formate C-acetyltransferase, EC 2.3.1.54
   Pyruvate + CoA -> Acetyl-CoA + Formate  (cytosol)
   Genes: NODE_2_length_407529_cov_358.911617_147868_145652
   KEGG R00212; MetaNetX MNXR102514

3. pyruvate ferredoxin oxidoreductase, EC 1.2.7.1
   CO2 + H+ + Acetyl-CoA + 2 Reducedferredoxin <-> Pyruvate + CoA + 2 Oxidizedferredoxin  (cytosol)
   Genes: NODE_5_length_212698_cov_356.816241_124226_127750

Genes: NODE_2_length_407529_cov_358.911617_147868_145652, NODE_5_length_212698_cov_356.816241_124226_127750